Glyoxylate and dicarboxylate metabolism in Bartonella quintana RM-11
Subsystem of KBase model GCF_000294715.1, a genome-scale metabolic model of Bartonella quintana RM-11. It holds 5 reactions and 2 genes.
The model file names no subsystems; reactions are grouped by the subsystem or pathway that their identifiers have in BiGG, VMH, KEGG or MetaCyc, so a group may be only a fragment of its pathway.

- H2O + 2-Phosphoglycolate → Phosphate + Glycolate in the cytosol. 2-Phosphoglycolate phosphohydrolase (EC 3.1.3.18), encoded by RM11_RS01905.
- O2 + Glycolate → H2O2 + Glyoxalate in the cytosol. Glycolate:oxygen 2-oxidoreductase (EC 1.1.3.15), no gene assigned.
- H2O + NAD + Glyoxalate ⇌ NADH + 2 H+ + Oxalate in the cytosol. aldehyde dehydrogenase (glyoxylate, NAD), encoded by RM11_RS01405.
- NADH + CO2 + NH3 + 5-10-Methylenetetrahydrofolate → NAD + Glycine + Tetrahydrofolate in the cytosol. glycine synthase (EC 1.4.4.2, 1.8.1.4, 2.1.2.10), no gene assigned.
- H2O + NAD + Glycolaldehyde → NADH + 2 H+ + Glycolate in the cytosol. glycolaldehyde:NAD+ oxidoreductase (EC 1.2.1.21), no gene assigned.

Genes: RM11_RS01405, RM11_RS01905